Lactobacillus sp. UMNPBX19 (Tjmoutinho/Lactobacillus): Pentose and glucuronate interconversions
Organism: Lactobacillus sp. UMNPBX19
7 reactions and 8 genes.
The model file names no subsystems; reactions are grouped by the subsystem or pathway that their identifiers have in BiGG, VMH, KEGG or MetaCyc, so a group may be only a fragment of its pathway.

- Xylose ⇌ D-Lyxulose in the cytosol. D-xylose aldose-ketose-isomerase (EC 5.3.1.5), encoded by 2042028_._3_._peg_._701.
- UTP + Glucose-1-phosphate ⇌ PPi + UDP-glucose in the cytosol. UTP:alpha-D-glucose-1-phosphate uridylyltransferase (EC 2.7.7.9), encoded by 2042028_._3_._peg_._527.
- H2O + Digalacturonate ⇌ 2 D-Galacturonate in the cytosol. rxn05122 (EC 3.2.1.67), encoded by 2042028_._3_._peg_._186.
- L-ribulose-5-phosphate ⇌ L-Xylulose 5-phosphate in the cytosol. L-ribulose-5-phosphate 3-epimerase (EC 5.-.-.-, 5.1.3.1, 5.1.3.22), encoded by 2042028_._3_._peg_._889.
- NADP + L-Lyxitol ⇌ NADPH + H+ + L-Arabinose in the cytosol. L-Arabitol:NADP+ 1-oxidoreductase (EC 1.1.1.21), encoded by 2042028_._3_._peg_._1682.
- L-Arabinose ⇌ L-Ribulose in the cytosol. L-Arabinose aldose-ketose-isomerase (EC 5.3.1.4), encoded by 2042028_._3_._peg_._170 or 2042028_._3_._peg_._707.
- L-Xylulose 1-phosphate ⇌ Glycerone-phosphate + Glycolaldehyde in the cytosol. L-xylulose 1-phosphate glycolaldehyde-lyase (glycerone-phosphate-forming) (EC 4.1.2.19), encoded by 2042028_._3_._peg_._512.